One subsystem of Model Exported from COBRA Toolbox (LucaKristinas/msc-thesis-metabolism-to-ecology), a genome-scale metabolic model of an organism or community that the file does not name: 3 reactions and 1 gene.

1. Acetyl-CoA ACP transacylase, EC 2.3.1.38
   Acetyl-CoA + acyl carrier protein ⇌ Coenzyme A + Acetyl-ACP  (cytosol)
   Genes: I3242_09035

2. Malonyl-CoA-ACP transacylase, EC 2.3.1.39
   acyl carrier protein + Malonyl-CoA ⇌ Coenzyme A + Malonyl-[acyl-carrier protein]  (cytosol)
   Genes: I3242_09035

3. beta-ketoacyl-ACP synthase (2), EC 2.3.1.180
   H+ + Acetyl-CoA + Malonyl-[acyl-carrier protein] → Coenzyme A + CO2 + Acetoacetyl-ACP  (cytosol)
   Genes: I3242_09035

Subsystem: Membrane Lipid Metabolism